One subsystem of AGORA2 Campylobacter coli H56, a genome-scale metabolic model of Campylobacter coli H56, version 2.01: 7 reactions and 9 genes.

1. arabinose-5-phosphate isomerase, EC 5.3.1.13
   D-ribulose 5-phosphate(2-) ⇌ D-Arabinose 5-phosphate  (cytosol)
   Genes: CCO96_RS00680
   MetaNetX MNXR300

2. altronate hydrolase, EC 4.2.1.7
   D-Altronate → 2-Dehydro-3-deoxy-D-gluconate + H2O  (cytosol)
   Genes: FOC43_RS05020 [WP_002779462.1] or FOC43_RS05015 [WP_002779463.1]
   MetaNetX MNXR686

3. 2-dehydro-3-deoxygluconokinase, EC 2.7.1.178, 2.7.1.45
   2-Dehydro-3-deoxy-D-gluconate + ATP → 2-Dehydro-3-deoxy-D-gluconate 6-phosphate + ADP + H+  (cytosol)
   Genes: CCO96_RS06490

4. D ribose aldose ketose isomerase
   D-ribose ⇌ D-ribulose  (cytosol)
   Genes: CCO96_RS07820
   MetaNetX MNXR71594

5. D-Galactono-1,4-lactone hydroxyacylhydrolase
   gamma-D-Galactonolactone + H2O ⇌ D-Galactonate + H+  (cytosol)
   Genes: WP_002845717.1

6. L-ribulose-5-phosphate 3-epimerase, EC 5.1.3.22, 5.-.-.-
   L-Ribulose 5-phosphate ⇌ L-Xylulose 5-phosphate  (cytosol)
   Genes: 887312.3.680_38.peg
   MetaNetX MNXR5347

7. xylose isomerase, EC 5.3.1.5
   aldehydo-D-xylose ⇌ D-xylulose  (cytosol)
   Genes: WP_002806430.1 or CCO96_RS03905
   MetaNetX MNXR93714

Subsystem: Pentose and glucuronate interconversions